A KEGG organism pathway
Organism: Vibrio ruber (Prokaryotes > Bacteria > other Gammaproteobacteria > Vibrio) (part 4 of 8)
Genes are placed on KEGG's reference pathway by orthology. The organism may not use every step.

## Reaction sequence 41
3) (R)-4'-Phosphopantothenoyl-L-cysteine <=> Pantetheine 4'-phosphate. (R)-4'-Phosphopantothenoyl-L-cysteine <=> Pantetheine 4'-phosphate + CO2 (R03269, EC 4.1.1.36). Catalysed by phosphopantothenoylcysteine decarboxylase / phosphopantothenate---cysteine ligase: coaBC.
4) Pantetheine 4'-phosphate <=> Dephospho-CoA. ATP + Pantetheine 4'-phosphate <=> Diphosphate + Dephospho-CoA (R03035, EC 2.7.7.3). Catalysed by pantetheine-phosphate adenylyltransferase: coaD (RND59_05300).
5) Dephospho-CoA <=> CoA. ATP + Dephospho-CoA <=> ADP + CoA (R00130, EC 2.7.1.24). Catalysed by dephospho-CoA kinase: coaE (RND59_03440).

## Reaction sequence 42
1) Pimeloyl-[acyl-carrier protein] <=> 8-Amino-7-oxononanoate. Pimeloyl-[acyl-carrier protein] + L-Alanine <=> 8-Amino-7-oxononanoate + Acyl-carrier protein + CO2 (R10124, EC 2.3.1.47). Catalysed by 8-amino-7-oxononanoate synthase: bioF (RND59_12215).
2) New starting compound: Pimeloyl-CoA <=> 8-Amino-7-oxononanoate. Pimeloyl-CoA + L-Alanine <=> 8-Amino-7-oxononanoate + CoA + CO2 (R03210, EC 2.3.1.47). Catalysed by 8-amino-7-oxononanoate synthase: bioF.
3) 8-Amino-7-oxononanoate <=> 7,8-Diaminononanoate. S-Adenosyl-L-methionine + 8-Amino-7-oxononanoate <=> S-Adenosyl-4-methylthio-2-oxobutanoate + 7,8-Diaminononanoate (R03231, EC 2.6.1.62). Catalysed by adenosylmethionine---8-amino-7-oxononanoate aminotransferase: bioA (RND59_12205).
4) 7,8-Diaminononanoate <=> Dethiobiotin. ATP + 7,8-Diaminononanoate + CO2 <=> ADP + Orthophosphate + Dethiobiotin (R03182, EC 6.3.3.3). Catalysed by dethiobiotin synthetase: bioD (RND59_12225).
5) Dethiobiotin <=> Biotin. Dethiobiotin + Sulfur donor + 2 S-Adenosyl-L-methionine + 2 e- + 2 H+ <=> Biotin + 2 L-Methionine + 2 5'-Deoxyadenosine (R01078, EC 2.8.1.6). Catalysed by biotin synthase: bioB (RND59_12210).

## Reaction sequence 43
1) Ascorbate <=> L-Ascorbate 6-phosphate. Protein N(pi)-phospho-L-histidine + Ascorbate <=> Protein histidine + L-Ascorbate 6-phosphate (R07671, EC 2.7.1.194). Catalysed by ascorbate PTS system EIIA or EIIAB component: RND59_01820, RND59_02095, RND59_14900; ascorbate PTS system EIIB component: RND59_01800, RND59_02090, RND59_14895; ascorbate PTS system EIIC component: RND59_01805, RND59_14890.
2) L-Ascorbate 6-phosphate <=> 3-Dehydro-L-gulonate 6-phosphate. L-Ascorbate 6-phosphate + H2O <=> 3-Dehydro-L-gulonate 6-phosphate (R07677, EC 3.1.1.-). Catalysed by L-ascorbate 6-phosphate lactonase: ulaG (RND59_02080).
3) 3-Dehydro-L-gulonate 6-phosphate <=> L-Xylulose 5-phosphate. 3-Dehydro-L-gulonate 6-phosphate + H+ <=> L-Xylulose 5-phosphate + CO2 (R07125, EC 4.1.1.85). Catalysed by 3-dehydro-L-gulonate-6-phosphate decarboxylase: RND59_02110, RND59_03305.
4) L-Xylulose 5-phosphate <=> L-Ribulose 5-phosphate. L-Ribulose 5-phosphate <=> L-Xylulose 5-phosphate (R03244, EC 5.1.3.22). Catalysed by L-ribulose-5-phosphate 3-epimerase: RND59_02115, RND59_03295.
5) L-Ribulose 5-phosphate <=> D-Xylulose 5-phosphate (R05850, EC 5.1.3.4). Catalysed by L-ribulose-5-phosphate 4-epimerase: RND59_02100, RND59_03315, RND59_06755.

## Reaction sequence 44
1) GTP <=> (8S)-3',8-Cyclo-7,8-dihydroguanosine 5'-triphosphate. GTP + S-Adenosyl-L-methionine + Reduced acceptor <=> (8S)-3',8-Cyclo-7,8-dihydroguanosine 5'-triphosphate + 5'-Deoxyadenosine + L-Methionine + Acceptor (R09394, EC 4.1.99.22). Catalysed by GTP 3',8-cyclase: moaA (RND59_01055).
2) (8S)-3',8-Cyclo-7,8-dihydroguanosine 5'-triphosphate <=> Precursor Z. (8S)-3',8-Cyclo-7,8-dihydroguanosine 5'-triphosphate + H2O <=> Precursor Z + Diphosphate (R11372, EC 4.6.1.17). Catalysed by cyclic pyranopterin monophosphate synthase: moaC (RND59_01045).
3) Precursor Z <=> Molybdopterin. Precursor Z + 2 Thiocarboxy-[sulfur-carrier protein] <=> Molybdopterin + 2 Sulfur-carrier protein (R09395, EC 2.8.1.12). Catalysed by molybdopterin synthase catalytic subunit: moaE (RND59_01035).
4) Molybdopterin <=> Adenylated molybdopterin. ATP + Molybdopterin <=> Diphosphate + Adenylated molybdopterin (R09726, EC 2.7.7.75). Catalysed by molybdopterin adenylyltransferase: moaB (RND59_01050).
5) Adenylated molybdopterin <=> Molybdoenzyme molybdenum cofactor. Adenylated molybdopterin + Molybdate <=> Molybdoenzyme molybdenum cofactor + AMP + H2O (R09735, EC 2.10.1.1). Catalysed by molybdopterin molybdotransferase: moeA (RND59_19920).

## Reaction sequence 45
1) IMP <=> N6-(1,2-Dicarboxyethyl)-AMP. GTP + IMP + L-Aspartate <=> GDP + Orthophosphate + N6-(1,2-Dicarboxyethyl)-AMP (R01135, EC 6.3.4.4). Catalysed by adenylosuccinate synthase: RND59_04420.
2) N6-(1,2-Dicarboxyethyl)-AMP <=> AMP. N6-(1,2-Dicarboxyethyl)-AMP <=> Fumarate + AMP (R01083, EC 4.3.2.2). Catalysed by adenylosuccinate lyase: purB.
3) AMP <=> ADP. ATP + AMP <=> 2 ADP (R00127, EC 2.7.4.3). Catalysed by adenylate kinase: adk (RND59_01235).
4) ADP <=> ATP. ATP + NDP <=> ADP + Nucleoside triphosphate (R00331, EC 2.7.4.6). Catalysed by nucleoside-diphosphate kinase: ndk.

## Reaction sequence 46
1) D-Ribulose 5-phosphate <=> D-Arabinose 5-phosphate. D-Arabinose 5-phosphate <=> D-Ribulose 5-phosphate (R01530, EC 5.3.1.13). Catalysed by arabinose-5-phosphate isomerase: kdsD (RND59_04000).
2) D-Arabinose 5-phosphate <=> 3-Deoxy-D-manno-octulosonate 8-phosphate. 3-Deoxy-D-manno-octulosonate 8-phosphate + Orthophosphate <=> Phosphoenolpyruvate + D-Arabinose 5-phosphate + H2O (R03254, EC 2.5.1.55). Catalysed by 2-dehydro-3-deoxyphosphooctonate aldolase (KDO 8-P synthase): kdsA (RND59_10655).
3) 3-Deoxy-D-manno-octulosonate 8-phosphate <=> 3-Deoxy-D-manno-octulosonate. 3-Deoxy-D-manno-octulosonate 8-phosphate + H2O <=> 3-Deoxy-D-manno-octulosonate + Orthophosphate (R03350, EC 3.1.3.45). Catalysed by 3-deoxy-D-manno-octulosonate 8-phosphate phosphatase (KDO 8-P phosphatase): kdsC (RND59_04005).
4) 3-Deoxy-D-manno-octulosonate <=> CMP-3-deoxy-D-manno-octulosonate. CTP + 3-Deoxy-D-manno-octulosonate <=> Diphosphate + CMP-3-deoxy-D-manno-octulosonate (R03351, EC 2.7.7.38). Catalysed by 3-deoxy-manno-octulosonate cytidylyltransferase (CMP-KDO synthetase): kdsB (RND59_15320).

## Reaction sequence 47
1) Sulfate <=> Adenylyl sulfate. ATP + Sulfate <=> Diphosphate + Adenylyl sulfate (R00529, EC 2.7.7.4). Catalysed by sulfate adenylyltransferase subunit 1: cysN (RND59_04220); sulfate adenylyltransferase subunit 2: cysD (RND59_04225).
2) Adenylyl sulfate <=> 3'-Phosphoadenylyl sulfate. ATP + Adenylyl sulfate <=> ADP + 3'-Phosphoadenylyl sulfate (R00509, EC 2.7.1.25). Catalysed by adenylylsulfate kinase: cysC (RND59_04210).
3) 3'-Phosphoadenylyl sulfate <=> Sulfite. Thioredoxin + 3'-Phosphoadenylyl sulfate <=> Thioredoxin disulfide + Sulfite + Adenosine 3',5'-bisphosphate (R02021, EC 1.8.4.8). Catalysed by phosphoadenosine phosphosulfate reductase: RND59_08065.
4) Sulfite <=> Hydrogen sulfide. Hydrogen sulfide + 3 NADP+ + 3 H2O <=> Sulfite + 3 NADPH + 3 H+ (R00858, EC 1.8.1.2). Catalysed by sulfite reductase (NADPH) flavoprotein alpha-component: RND59_08055; sulfite reductase (NADPH) hemoprotein beta-component: cysI (RND59_08060).

## Reaction sequence 48
1) Glycine + Lipoylprotein <=> [Protein]-S8-aminomethyldihydrolipoyllysine + CO2 (R03425, EC 1.4.4.2). Catalysed by glycine cleavage system P protein (glycine dehydrogenase): gcvP (RND59_16110).
2) [Protein]-S8-aminomethyldihydrolipoyllysine + Tetrahydrofolate <=> Dihydrolipoylprotein + 5,10-Methylenetetrahydrofolate + Ammonia (R04125, EC 2.1.2.10). Catalysed by glycine cleavage system T protein (aminomethyltransferase): gcvT (RND59_16095).
3) Dihydrolipoylprotein <=> Lipoylprotein. Dihydrolipoylprotein + NAD+ <=> Lipoylprotein + NADH + H+ (R03815, EC 1.8.1.4). Catalysed by dihydrolipoyl dehydrogenase: lpdA.
4) From the substrate of step 2: Glycine + Tetrahydrofolate <=> Ammonia + 5,10-Methylenetetrahydrofolate. Glycine + Tetrahydrofolate + NAD+ <=> 5,10-Methylenetetrahydrofolate + Ammonia + CO2 + NADH + H+ (R01221, EC 1.4.1.27). Catalysed by glycine cleavage system P protein (glycine dehydrogenase): gcvP; dihydrolipoyl dehydrogenase: lpdA; glycine cleavage system T protein (aminomethyltransferase): gcvT; glycine cleavage system H protein: gcvH (RND59_16105).

## Reaction sequence 49
1) D-Galactose <=> alpha-D-Galactose (R10619, EC 5.1.3.3). Catalysed by aldose 1-epimerase: galM (RND59_16330).
2) alpha-D-Galactose <=> alpha-D-Galactose 1-phosphate. ATP + alpha-D-Galactose <=> ADP + alpha-D-Galactose 1-phosphate (R01092, EC 2.7.1.6). Catalysed by galactokinase: galK (RND59_13440), galK (RND59_16335).
3) alpha-D-Galactose 1-phosphate + UDP-glucose <=> UDP-alpha-D-galactose + D-Glucose 1-phosphate. UDP-glucose + alpha-D-Galactose 1-phosphate <=> D-Glucose 1-phosphate + UDP-alpha-D-galactose (R00955, EC 2.7.7.12). Catalysed by UDPglucose--hexose-1-phosphate uridylyltransferase: RND59_13435, RND59_16340.
4) UDP-alpha-D-galactose <=> UDP-glucose. UDP-glucose <=> UDP-alpha-D-galactose (R00291, EC 5.1.3.2). Catalysed by UDP-glucose 4-epimerase: galE (RND59_13430), galE (RND59_15880).

## Reaction sequence 50
1) 3-Methyl-2-oxobutanoic acid + Acetyl-CoA <=> alpha-Isopropylmalate. alpha-Isopropylmalate + CoA <=> Acetyl-CoA + 3-Methyl-2-oxobutanoic acid + H2O (R01213, EC 2.3.3.13). Catalysed by 2-isopropylmalate synthase: leuA (RND59_03775), leuA (RND59_18185).
2) alpha-Isopropylmalate => (2R,3S)-3-Isopropylmalate. alpha-Isopropylmalate <=> 2-Isopropylmaleate + H2O (R03968, EC 4.2.1.33). Catalysed by 3-isopropylmalate/(R)-2-methylmalate dehydratase large subunit: leuC (RND59_03785); 3-isopropylmalate/(R)-2-methylmalate dehydratase small subunit: leuD (RND59_03790). Then: (2R,3S)-3-Isopropylmalate <=> 2-Isopropylmaleate + H2O (R04001, EC 4.2.1.33). Catalysed by 3-isopropylmalate/(R)-2-methylmalate dehydratase large subunit: leuC; 3-isopropylmalate/(R)-2-methylmalate dehydratase small subunit: leuD.
3) (2R,3S)-3-Isopropylmalate <=> 4-Methyl-2-oxopentanoate. (2R,3S)-3-Isopropylmalate + NAD+ <=> (2S)-2-Isopropyl-3-oxosuccinate + NADH + H+ (R04426, EC 1.1.1.85). Catalysed by 3-isopropylmalate dehydrogenase: leuB (RND59_03780). Then: 4-Methyl-2-oxopentanoate + CO2 <=> (2S)-2-Isopropyl-3-oxosuccinate (R01652). Non-enzymatic.

## Reaction sequence 51 (genes listed for only part of it)
1) Acetyl-CoA <=> Malonyl-CoA. ATP + Acetyl-CoA + HCO3- <=> ADP + Orthophosphate + Malonyl-CoA (R00742, EC 6.4.1.2). Catalysed by acetyl-CoA carboxylase, biotin carboxylase subunit: accC (RND59_07530); acetyl-CoA carboxylase carboxyl transferase subunit alpha: accA (RND59_10270); acetyl-CoA carboxylase carboxyl transferase subunit beta: accD (RND59_01195); acetyl-CoA carboxylase biotin carboxyl carrier protein: accB (RND59_07535), RND59_17495.
2) Malonyl-CoA <=> Malonyl-[acyl-carrier protein]. Malonyl-CoA + Acyl-carrier protein <=> CoA + Malonyl-[acyl-carrier protein] (R01626, EC 2.3.1.39). Catalysed by [acyl-carrier-protein] S-malonyltransferase: fabD (RND59_11610).
3) From the substrate of step 1: Acetyl-CoA <=> Acetyl-[acyl-carrier protein]. Reaction R01624. No gene is listed for this step.
4) Acetyl-[acyl-carrier protein] + Malonyl-[acyl-carrier protein] <=> Acetoacetyl-[acp]. Reaction R04355 (fabB, fabF), as in step 1 of reaction sequence 1.
  Alternative to steps 3-4: Acetyl-CoA + Malonyl-[acyl-carrier protein] <=> Acetoacetyl-[acp]. Acetyl-CoA + Malonyl-[acyl-carrier protein] <=> Acetoacetyl-[acp] + CoA + CO2 (R10707, EC 2.3.1.180). Catalysed by 3-oxoacyl-[acyl-carrier-protein] synthase III: RND59_11355, RND59_11365, RND59_11385, RND59_11605, RND59_12525.

## Reaction sequence 52 (genes listed for only part of it)
1) D-Glucose 1-phosphate <=> UDP-glucose. UTP + D-Glucose 1-phosphate <=> Diphosphate + UDP-glucose (R00289, EC 2.7.7.9). Catalysed by UTP--glucose-1-phosphate uridylyltransferase: galU (RND59_08155).
2) UDP-glucose <=> Amylose. Reaction R00292. No gene is listed for this step.
3) From the substrate of step 1: D-Glucose 1-phosphate <=> ADP-glucose. ATP + D-Glucose 1-phosphate <=> Diphosphate + ADP-glucose (R00948, EC 2.7.7.27). Catalysed by glucose-1-phosphate adenylyltransferase: glgC (RND59_12405), glgC (RND59_15735).
4) ADP-glucose <=> Amylose. ADP-glucose + Amylose <=> ADP + Amylose (R02421, EC 2.4.1.21). Catalysed by starch synthase: glgA (RND59_12410).
5) Amylose <=> Starch (R02110, EC 2.4.1.18). Catalysed by 1,4-alpha-glucan branching enzyme: glgB (RND59_17650).

## Reaction sequence 53
1) Octanoyl-[acp] <=> [Lipoyl-carrier protein E2]-N6-octanoyl-L-lysine. Octanoyl-[acp] + Lipoyl-carrier protein E2 <=> [Lipoyl-carrier protein E2]-N6-octanoyl-L-lysine + Acyl-carrier protein (R12427, EC 2.3.1.181). Catalysed by lipoyl(octanoyl) transferase: lipB (RND59_01425).
2) [Lipoyl-carrier protein E2]-N6-octanoyl-L-lysine <=> Enzyme N6-(dihydrolipoyl)lysine. [Lipoyl-carrier protein E2]-N6-octanoyl-L-lysine + [Fe-S] cluster scaffold protein carrying a [4Fe-4S]2+ cluster + 2 S-Adenosyl-L-methionine + 2 Reduced [2Fe-2S] ferredoxin + 8 H+ <=> Enzyme N6-(dihydrolipoyl)lysine + [Fe-S] cluster scaffold protein + 2 Hydrogen sulfide + 4 Fe2+ + 2 L-Methionine + 2 5'-Deoxyadenosine + 2 Oxidized [2Fe-2S] ferredoxin (R12423, EC 2.8.1.8). Catalysed by lipoyl synthase: lipA (RND59_01430).
3) From the substrate of step 1: Octanoyl-[acp] <=> [Glycine cleavage system H]-N6-octanoyl-L-lysine. Octanoyl-[acp] + Glycine cleavage system H <=> [Glycine cleavage system H]-N6-octanoyl-L-lysine + Acyl-carrier protein (R12428, EC 2.3.1.181). Catalysed by lipoyl(octanoyl) transferase: lipB.
4) [Glycine cleavage system H]-N6-octanoyl-L-lysine <=> Dihydrolipoylprotein. [Glycine cleavage system H]-N6-octanoyl-L-lysine + [Fe-S] cluster scaffold protein carrying a [4Fe-4S]2+ cluster + 2 S-Adenosyl-L-methionine + 2 Reduced [2Fe-2S] ferredoxin + 8 H+ <=> Dihydrolipoylprotein + [Fe-S] cluster scaffold protein + 2 Hydrogen sulfide + 4 Fe2+ + 2 L-Methionine + 2 5'-Deoxyadenosine + 2 Oxidized [2Fe-2S] ferredoxin (R12424, EC 2.8.1.8). Catalysed by lipoyl synthase: lipA.

## Reaction sequence 54
1) Sedoheptulose 7-phosphate <=> D-glycero-alpha-D-manno-Heptose 7-phosphate (R09769, EC 5.3.1.28). Catalysed by D-sedoheptulose 7-phosphate isomerase: RND59_05060, lpcA.
2) D-glycero-alpha-D-manno-Heptose 7-phosphate <=> D-glycero-alpha-D-manno-Heptose 1,7-bisphosphate. D-glycero-alpha-D-manno-Heptose 7-phosphate + ATP <=> D-glycero-alpha-D-manno-Heptose 1,7-bisphosphate + ADP (R09770, EC 2.7.1.168). Catalysed by D-glycero-alpha-D-manno-heptose-7-phosphate kinase: RND59_05090.
3) D-glycero-alpha-D-manno-Heptose 1,7-bisphosphate <=> D-glycero-alpha-D-manno-Heptose 1-phosphate. D-glycero-alpha-D-manno-Heptose 1,7-bisphosphate + H2O <=> D-glycero-alpha-D-manno-Heptose 1-phosphate + Orthophosphate (R09771, EC 3.1.3.83). Catalysed by D-glycero-D-manno-heptose 1,7-bisphosphate phosphatase: gmhB.
4) D-glycero-alpha-D-manno-Heptose 1-phosphate <=> GDP-D-glycero-alpha-D-manno-heptose. D-glycero-alpha-D-manno-Heptose 1-phosphate + GTP <=> GDP-D-glycero-alpha-D-manno-heptose + Diphosphate (R09772, EC 2.7.7.71). Catalysed by D-glycero-alpha-D-manno-heptose 1-phosphate guanylyltransferase: RND59_05065.

## Reaction sequence 55
1) 3-Phospho-D-glycerate <=> 3-Phosphonooxypyruvate. 3-Phospho-D-glycerate + NAD+ <=> 3-Phosphonooxypyruvate + NADH + H+ (R01513, EC 1.1.1.95). Catalysed by D-3-phosphoglycerate dehydrogenase / 2-oxoglutarate reductase: serA (RND59_03715), RND59_19140.
2) 3-Phosphonooxypyruvate <=> O-Phospho-L-serine. O-Phospho-L-serine + 2-Oxoglutarate <=> 3-Phosphonooxypyruvate + L-Glutamate (R04173, EC 2.6.1.52). Catalysed by phosphoserine aminotransferase: serC.
3) O-Phospho-L-serine <=> L-Serine. O-Phospho-L-serine + H2O <=> L-Serine + Orthophosphate (R00582, EC 3.1.3.3). Catalysed by phosphoserine phosphatase: serB (RND59_09875), RND59_14025.

## Reaction sequence 56
1) Chorismate <=> Prephenate (R01715, EC 5.4.99.5). Catalysed by chorismate mutase: RND59_12885; chorismate mutase / prephenate dehydratase: pheA (RND59_02690); chorismate mutase / prephenate dehydrogenase: tyrA (RND59_02745).
2) Prephenate <=> Phenylpyruvate. Prephenate <=> Phenylpyruvate + H2O + CO2 (R01373, EC 4.2.1.51, 4.2.1.91). Catalysed by cyclohexadienyl dehydratase: RND59_17480; prephenate dehydratase: RND59_16415; chorismate mutase / prephenate dehydratase: pheA.
3) Phenylpyruvate <=> L-Phenylalanine. L-Phenylalanine + 2-Oxoglutarate <=> Phenylpyruvate + L-Glutamate (R00694, EC 2.6.1.57, 2.6.1.9). Catalysed by histidinol-phosphate aminotransferase: hisC; aromatic-amino-acid transaminase: RND59_13030, RND59_16920.

## Reaction sequence 57
1) Chorismate <=> Prephenate. Reaction R01715 (RND59_12885, pheA, tyrA), as in step 1 of reaction sequence 56.
2) Prephenate <=> 3-(4-Hydroxyphenyl)pyruvate. Prephenate + NAD+ <=> 3-(4-Hydroxyphenyl)pyruvate + CO2 + NADH + H+ (R01728, EC 1.3.1.12). Catalysed by chorismate mutase / prephenate dehydrogenase: tyrA.
3) 3-(4-Hydroxyphenyl)pyruvate <=> L-Tyrosine. L-Tyrosine + 2-Oxoglutarate <=> 3-(4-Hydroxyphenyl)pyruvate + L-Glutamate (R00734, EC 2.6.1.57, 2.6.1.9). Catalysed by histidinol-phosphate aminotransferase: hisC; aromatic-amino-acid transaminase: RND59_13030, RND59_16920.

## Reaction sequence 58
1) L-Glutamate <=> L-Glutamyl 5-phosphate. ATP + L-Glutamate <=> ADP + L-Glutamyl 5-phosphate (R00239, EC 2.7.2.11). Catalysed by glutamate 5-kinase: proB (RND59_10125).
2) L-Glutamyl 5-phosphate <=> L-Glutamate 5-semialdehyde. L-Glutamate 5-semialdehyde + Orthophosphate + NADP+ <=> L-Glutamyl 5-phosphate + NADPH + H+ (R03313, EC 1.2.1.41). Catalysed by glutamate-5-semialdehyde dehydrogenase: RND59_10130.
3) L-Glutamate 5-semialdehyde <=> (S)-1-Pyrroline-5-carboxylate. L-Glutamate 5-semialdehyde <=> (S)-1-Pyrroline-5-carboxylate + H2O (R03314). Non-enzymatic.
4) (S)-1-Pyrroline-5-carboxylate <=> L-Proline. L-Proline + NADP+ <=> (S)-1-Pyrroline-5-carboxylate + NADPH + H+ (R01251, EC 1.5.1.2). Catalysed by pyrroline-5-carboxylate reductase: proC (RND59_08795).

## Reaction sequence 59
1) Choline <=> Betaine aldehyde. Choline + Acceptor <=> Betaine aldehyde + Reduced acceptor (R01025, EC 1.1.99.1). Catalysed by choline dehydrogenase: betA (RND59_06400).
2) Betaine aldehyde <=> Betaine. Betaine aldehyde + NAD+ + H2O <=> Betaine + NADH + 2 H+ (R02565, EC 1.2.1.8). Catalysed by betaine-aldehyde dehydrogenase: betB (RND59_06405). Alternatively: Betaine aldehyde + NADP+ + H2O <=> Betaine + NADPH + 2 H+ (R02566, EC 1.2.1.8). Catalysed by betaine-aldehyde dehydrogenase: betB.

## Reaction sequence 60
1) Nitrate <=> Nitrite. Nitrite + Acceptor + H2O <=> Nitrate + Reduced acceptor (R00798, EC 1.7.99.-). Catalysed by nitrate reductase / nitrite oxidoreductase, alpha subunit: RND59_00270; nitrate reductase / nitrite oxidoreductase, beta subunit: narH (RND59_00265); nitrate reductase gamma subunit: narI (RND59_00255). Alternatively: Nitrate + Hydroquinone <=> Nitrite + Quinone + H2O (R09497, EC 1.7.5.1). Catalysed by nitrate reductase / nitrite oxidoreductase, alpha subunit: RND59_00270; nitrate reductase / nitrite oxidoreductase, beta subunit: narH; nitrate reductase gamma subunit: narI.
2) Nitrite <=> Ammonia. Ammonia + 3 NAD+ + 2 H2O <=> Nitrite + 3 NADH + 3 H+ (R00787, EC 1.7.1.15). Catalysed by nitrite reductase (NADH) large subunit: nirB (RND59_00285); nitrite reductase (NADH) small subunit: nirD (RND59_00280).

## Reaction sequence 61
1) (S)-1-Pyrroline-5-carboxylate + Malonyl-CoA <=> (2S,5S)-trans-Carboxymethylproline. Malonyl-CoA + (S)-1-Pyrroline-5-carboxylate + H2O <=> CoA + (2S,5S)-trans-Carboxymethylproline + CO2 (R10485, EC 2.3.1.226). Catalysed by carboxymethylproline synthase: RND59_08415.
2) (2S,5S)-trans-Carboxymethylproline <=> (3S,5S)-Carbapenam-3-carboxylic acid. ATP + (2S,5S)-trans-Carboxymethylproline <=> AMP + Diphosphate + (3S,5S)-Carbapenam-3-carboxylic acid (R10556, EC 6.3.3.6). Catalysed by carbapenam-3-carboxylate synthase: RND59_08420.
3) (3S,5S)-Carbapenam-3-carboxylic acid <=> (5R)-Carbapen-2-em-3-carboxylate. (3S,5S)-Carbapenam-3-carboxylic acid + 2-Oxoglutarate + Oxygen <=> (5R)-Carbapen-2-em-3-carboxylate + Succinate + CO2 + H2O (R10415, EC 1.14.20.3). Catalysed by (5R)-carbapenem-3-carboxylate synthase: RND59_08410.

## Reaction sequence 62
1) Phosphatidate <=> CDP-diacylglycerol. CTP + Phosphatidate <=> Diphosphate + CDP-diacylglycerol (R01799, EC 2.7.7.41). Catalysed by phosphatidate cytidylyltransferase: RND59_10215.
2) CDP-diacylglycerol <=> Phosphatidylserine. CDP-diacylglycerol + L-Serine <=> CMP + Phosphatidylserine (R01800, EC 2.7.8.8). Catalysed by CDP-diacylglycerol---serine O-phosphatidyltransferase: pssA (RND59_07625).
3) Phosphatidylserine <=> Phosphatidylethanolamine. Phosphatidylserine <=> Phosphatidylethanolamine + CO2 (R02055, EC 4.1.1.65). Catalysed by phosphatidylserine decarboxylase: asd (RND59_07755).

## Reaction sequence 63
1) Carbamoyl phosphate + L-Ornithine <=> L-Citrulline. Carbamoyl phosphate + L-Ornithine <=> Orthophosphate + L-Citrulline (R01398, EC 2.1.3.3). Catalysed by ornithine carbamoyltransferase: RND59_03935.
2) L-Citrulline + L-Aspartate <=> N-(L-Arginino)succinate. ATP + L-Citrulline + L-Aspartate <=> AMP + Diphosphate + N-(L-Arginino)succinate (R01954, EC 6.3.4.5). Catalysed by argininosuccinate synthase: RND59_04650.
3) N-(L-Arginino)succinate <=> L-Arginine + Fumarate. N-(L-Arginino)succinate <=> Fumarate + L-Arginine (R01086, EC 4.3.2.1). Catalysed by argininosuccinate lyase: RND59_19575.

## Reaction sequence 64
1) UDP-N-acetyl-alpha-D-glucosamine <=> UDP-2-acetamido-4-dehydro-2,6-dideoxyglucose. UDP-N-acetyl-alpha-D-glucosamine <=> UDP-2-acetamido-4-dehydro-2,6-dideoxyglucose + H2O (R10266, EC 4.2.1.135). Catalysed by UDP-N-acetylglucosamine 4,6-dehydratase: RND59_05150.
2) UDP-2-acetamido-4-dehydro-2,6-dideoxyglucose <=> UDP-2-acetamido-2,6-dideoxy-alpha-D-glucose. UDP-2-acetamido-4-dehydro-2,6-dideoxyglucose + NADPH + H+ <=> UDP-2-acetamido-2,6-dideoxy-alpha-D-glucose + NADP+ (R12556, EC 1.1.1.426). Catalysed by UDP-N-acetyl-alpha-D-quinovosamine dehydrogenase: RND59_05145. Alternatively: UDP-2-acetamido-4-dehydro-2,6-dideoxyglucose + NADH + H+ <=> UDP-2-acetamido-2,6-dideoxy-alpha-D-glucose + NAD+ (R12760, EC 1.1.1.426). Catalysed by UDP-N-acetyl-alpha-D-quinovosamine dehydrogenase: RND59_05145.

## Reaction sequence 65
1) D-Fructose 6-phosphate <=> D-Mannose 6-phosphate. D-Mannose 6-phosphate <=> D-Fructose 6-phosphate (R00772, EC 5.3.1.8). Catalysed by mannose-6-phosphate isomerase: manA (RND59_07430).
2) D-Mannose 6-phosphate <=> D-Mannose 1-phosphate (R01818, EC 5.4.2.8). Catalysed by phosphomannomutase: RND59_05225, RND59_17545.
3) D-Mannose 1-phosphate <=> GDP-mannose. GTP + D-Mannose 1-phosphate <=> Diphosphate + GDP-mannose (R00885, EC 2.7.7.13). Catalysed by mannose-1-phosphate guanylyltransferase: RND59_05230.

## Reaction sequence 66
1) GDP-mannose <=> GDP-4-dehydro-6-deoxy-D-mannose. GDP-mannose <=> GDP-4-dehydro-6-deoxy-D-mannose + H2O (R00888, EC 4.2.1.47). Catalysed by GDPmannose 4,6-dehydratase: gmd (RND59_05170).
2) GDP-4-dehydro-6-deoxy-D-mannose <=> GDP-6-deoxy-D-talose. GDP-6-deoxy-D-talose + NAD+ <=> GDP-4-dehydro-6-deoxy-D-mannose + NADH + H+ (R03396, EC 1.1.1.135). Catalysed by GDP-6-deoxy-D-talose 4-dehydrogenase: RND59_05165. Alternatively: GDP-6-deoxy-D-talose + NADP+ <=> GDP-4-dehydro-6-deoxy-D-mannose + NADPH + H+ (R03398, EC 1.1.1.135). Catalysed by GDP-6-deoxy-D-talose 4-dehydrogenase: RND59_05165.

## Reaction sequence 67
1) L-Serine <=> O-Acetyl-L-serine. L-Serine + Acetyl-CoA <=> O-Acetyl-L-serine + CoA (R00586, EC 2.3.1.30). Catalysed by serine O-acetyltransferase: cysE (RND59_04680).
2) O-Acetyl-L-serine + Hydrogen sulfide <=> L-Cysteine. O-Acetyl-L-serine + Hydrogen sulfide <=> L-Cysteine + Acetate (R00897, EC 2.5.1.47). Catalysed by cysteine synthase: RND59_00365, cysK (RND59_01315).

## Reaction sequence 68
1) L-Glutamate <=> gamma-L-Glutamyl-L-cysteine. ATP + L-Glutamate + L-Cysteine <=> ADP + Orthophosphate + gamma-L-Glutamyl-L-cysteine (R00894, EC 6.3.2.2). Catalysed by glutamate---cysteine ligase: gshA (RND59_09400).
2) gamma-L-Glutamyl-L-cysteine <=> Glutathione. ATP + gamma-L-Glutamyl-L-cysteine + Glycine <=> ADP + Orthophosphate + Glutathione (R00497, EC 6.3.2.3). Catalysed by glutathione synthase: gshB (RND59_08820).

## Reaction sequence 69
1) Acetyl-CoA <=> Acetyl phosphate. Acetyl-CoA + Orthophosphate <=> CoA + Acetyl phosphate (R00230, EC 2.3.1.8). Catalysed by phosphate acetyltransferase: pta (RND59_12085).
2) Acetyl phosphate <=> Acetate. ATP + Acetate <=> ADP + Acetyl phosphate (R00315, EC 2.7.2.1). Catalysed by acetate kinase: RND59_12090, RND59_16070.

## Reaction sequence 70
1) L-Proline <=> (S)-1-Pyrroline-5-carboxylate. L-Proline + Quinone <=> (S)-1-Pyrroline-5-carboxylate + Hydroquinone (R01253, EC 1.5.5.2). Catalysed by proline dehydrogenase: RND59_08405; RHH-type transcriptional regulator, proline utilization regulon repressor / proline dehydrogenase / delta 1-pyrroline-5-carboxylate dehydrogenase: putA (RND59_17770).
2) (S)-1-Pyrroline-5-carboxylate <=> L-Glutamate 5-semialdehyde. L-Glutamate 5-semialdehyde <=> (S)-1-Pyrroline-5-carboxylate + H2O (R03314). Non-enzymatic.
3) L-Glutamate 5-semialdehyde <=> L-Glutamate. L-Glutamate 5-semialdehyde + NADP+ + H2O <=> L-Glutamate + NADPH + H+ (R13148, EC 1.2.1.88). Catalysed by RHH-type transcriptional regulator, proline utilization regulon repressor / proline dehydrogenase / delta 1-pyrroline-5-carboxylate dehydrogenase: putA.

## Reaction sequence 71 (genes listed for only part of it)
1) Acetyl-CoA <=> Pyruvate. Reaction R01196 or R10866. No gene is listed for this step.
2) Pyruvate <=> Phosphoenolpyruvate. ATP + Pyruvate + H2O <=> AMP + Phosphoenolpyruvate + Orthophosphate (R00199, EC 2.7.9.2). Catalysed by pyruvate, water dikinase: ppsA (RND59_11835).
3) Phosphoenolpyruvate <=> Oxaloacetate. Orthophosphate + Oxaloacetate <=> H2O + Phosphoenolpyruvate + CO2 (R00345, EC 4.1.1.31). Catalysed by phosphoenolpyruvate carboxylase: ppc (RND59_04670).
4) Oxaloacetate <=> (S)-Malate. Reaction R00342 (mdh), as in step 10 of reaction sequence 7.
5) (S)-Malate <=> Fumarate. Reaction R01082 (RND59_13155, RND59_02715), as in step 9 of reaction sequence 7.
6) Fumarate <=> Succinate. Reaction R02164 (sdhA, RND59_11055, sdhC, sdhD, frdA, RND59_04710, RND59_11805, frdC, frdD), as in step 8 of reaction sequence 7.
7) Succinate <=> Succinyl-CoA. Reaction R00405 (sucD, sucC), as in step 7 of reaction sequence 7.
8) Succinyl-CoA <=> 2-Oxoglutarate. Reaction R01197. No gene is listed for this step.
9) 2-Oxoglutarate <=> Isocitrate. Reaction R00267 (RND59_12350), as in step 3 of reaction sequence 7.
10) Isocitrate <=> cis-Aconitate. Reaction R01900 (acnA, acnB), as in step 2 of reaction sequence 7.
11) cis-Aconitate <=> Citrate. Reaction R01325 (acnA, acnB), as in step 2 of reaction sequence 7.
12) Citrate <=> (3S)-Citryl-CoA. Reaction R01322. No gene is listed for this step.
13) (3S)-Citryl-CoA <=> Oxaloacetate + Acetyl-CoA. Reaction R00354. No gene is listed for this step.

## Reaction sequence 72 (genes listed for only part of it)
1) D-Glyceraldehyde 3-phosphate + Pyruvate <=> 1-Deoxy-D-xylulose 5-phosphate. Pyruvate + D-Glyceraldehyde 3-phosphate <=> 1-Deoxy-D-xylulose 5-phosphate + CO2 (R05636, EC 2.2.1.7). Catalysed by 1-deoxy-D-xylulose-5-phosphate synthase: dxs (RND59_01565).
2) 1-Deoxy-D-xylulose 5-phosphate <=> 2-C-Methyl-D-erythritol 4-phosphate. 2-C-Methyl-D-erythritol 4-phosphate + NADP+ <=> 1-Deoxy-D-xylulose 5-phosphate + NADPH + H+ (R05688, EC 1.1.1.267). Catalysed by 1-deoxy-D-xylulose-5-phosphate reductoisomerase: ispC (RND59_10220).
3) 2-C-Methyl-D-erythritol 4-phosphate <=> 4-(Cytidine 5'-diphospho)-2-C-methyl-D-erythritol. 2-C-Methyl-D-erythritol 4-phosphate + CTP <=> 4-(Cytidine 5'-diphospho)-2-C-methyl-D-erythritol + Diphosphate (R05633, EC 2.7.7.60). Catalysed by 2-C-methyl-D-erythritol 4-phosphate cytidylyltransferase: ispD (RND59_09175).
4) 4-(Cytidine 5'-diphospho)-2-C-methyl-D-erythritol <=> 2-Phospho-4-(cytidine 5'-diphospho)-2-C-methyl-D-erythritol. 4-(Cytidine 5'-diphospho)-2-C-methyl-D-erythritol + ATP <=> 2-Phospho-4-(cytidine 5'-diphospho)-2-C-methyl-D-erythritol + ADP (R05634, EC 2.7.1.148). Catalysed by 4-diphosphocytidyl-2-C-methyl-D-erythritol kinase: ispE (RND59_10620).
5) 2-Phospho-4-(cytidine 5'-diphospho)-2-C-methyl-D-erythritol <=> 2-C-Methyl-D-erythritol 2,4-cyclodiphosphate. 2-Phospho-4-(cytidine 5'-diphospho)-2-C-methyl-D-erythritol <=> 2-C-Methyl-D-erythritol 2,4-cyclodiphosphate + CMP (R05637, EC 4.6.1.12). Catalysed by 2-C-methyl-D-erythritol 2,4-cyclodiphosphate synthase: ispF (RND59_09180).
6) 2-C-Methyl-D-erythritol 2,4-cyclodiphosphate <=> 1-Hydroxy-2-methyl-2-butenyl 4-diphosphate. 2-C-Methyl-D-erythritol 2,4-cyclodiphosphate + 2 Reduced ferredoxin <=> 1-Hydroxy-2-methyl-2-butenyl 4-diphosphate + H2O + 2 Oxidized ferredoxin (R08689, EC 1.17.7.1). Catalysed by (E)-4-hydroxy-3-methylbut-2-enyl-diphosphate synthase: ispG (RND59_02300). Alternatively: 1-Hydroxy-2-methyl-2-butenyl 4-diphosphate + H2O + Oxidized flavodoxin <=> 2-C-Methyl-D-erythritol 2,4-cyclodiphosphate + Reduced flavodoxin (R10859, EC 1.17.7.3). Catalysed by (E)-4-hydroxy-3-methylbut-2-enyl-diphosphate synthase: ispG.
7) 1-Hydroxy-2-methyl-2-butenyl 4-diphosphate <=> Isopentenyl diphosphate. 1-Hydroxy-2-methyl-2-butenyl 4-diphosphate + 2 Reduced ferredoxin + 2 H+ <=> Isopentenyl diphosphate + 2 Oxidized ferredoxin + H2O (R05884, EC 1.17.7.4). Catalysed by 4-hydroxy-3-methylbut-2-en-1-yl diphosphate reductase: ispH (RND59_02790).
8) Isopentenyl diphosphate <=> Dimethylallyl diphosphate. Reaction R01123. No gene is listed for this step.

## Reaction sequence 73 (genes listed for only part of it)
1) Malonyl-[acyl-carrier protein] <=> Malonyl-[acp] methyl ester. S-Adenosyl-L-methionine + Malonyl-[acyl-carrier protein] <=> S-Adenosyl-L-homocysteine + Malonyl-[acp] methyl ester (R09543, EC 2.1.1.197). Catalysed by malonyl-CoA O-methyltransferase: bioC (RND59_12220).
2) Malonyl-[acp] methyl ester <=> 3-Ketoglutaryl-[acp] methyl ester. Malonyl-[acp] methyl ester + Malonyl-[acyl-carrier protein] <=> 3-Ketoglutaryl-[acp] methyl ester + CO2 + Acyl-carrier protein (R10115, EC 2.3.1.179, 2.3.1.41). Catalysed by 3-oxoacyl-[acyl-carrier-protein] synthase I: fabB; 3-oxoacyl-[acyl-carrier-protein] synthase II: fabF.
3) 3-Ketoglutaryl-[acp] methyl ester <=> 3-Hydroxyglutaryl-[acp] methyl ester. 3-Ketoglutaryl-[acp] methyl ester + NADPH + H+ <=> 3-Hydroxyglutaryl-[acp] methyl ester + NADP+ (R10116, EC 1.1.1.100). Catalysed by 3-oxoacyl-[acyl-carrier protein] reductase: fabG.
4) 3-Hydroxyglutaryl-[acp] methyl ester <=> Enoylglutaryl-[acp] methyl ester. 3-Hydroxyglutaryl-[acp] methyl ester <=> Enoylglutaryl-[acp] methyl ester + H2O (R10117, EC 4.2.1.59). Catalysed by 3-hydroxyacyl-[acyl-carrier-protein] dehydratase: fabZ.
5) Enoylglutaryl-[acp] methyl ester <=> Glutaryl-[acp] methyl ester. Reaction R10118. No gene is listed for this step.
6) Glutaryl-[acp] methyl ester <=> 3-Ketopimeloyl-[acp] methyl ester. Glutaryl-[acp] methyl ester + Malonyl-[acyl-carrier protein] <=> 3-Ketopimeloyl-[acp] methyl ester + CO2 + Acyl-carrier protein (R10119, EC 2.3.1.179, 2.3.1.41). Catalysed by 3-oxoacyl-[acyl-carrier-protein] synthase I: fabB; 3-oxoacyl-[acyl-carrier-protein] synthase II: fabF.
7) 3-Ketopimeloyl-[acp] methyl ester <=> 3-Hydroxypimeloyl-[acp] methyl ester. 3-Ketopimeloyl-[acp] methyl ester + NADPH + H+ <=> 3-Hydroxypimeloyl-[acp] methyl ester + NADP+ (R10120, EC 1.1.1.100). Catalysed by 3-oxoacyl-[acyl-carrier protein] reductase: fabG.
8) 3-Hydroxypimeloyl-[acp] methyl ester <=> Enoylpimeloyl-[acp] methyl ester. 3-Hydroxypimeloyl-[acp] methyl ester <=> Enoylpimeloyl-[acp] methyl ester + H2O (R10121, EC 4.2.1.59). Catalysed by 3-hydroxyacyl-[acyl-carrier-protein] dehydratase: fabZ.
9) Enoylpimeloyl-[acp] methyl ester <=> Pimeloyl-[acyl-carrier protein] methyl ester. Reaction R10122. No gene is listed for this step.

The pathway described above: Metabolic pathways - Vibrio ruber
KEGG pathway vru01100
